1437008.3 (emmamglass/PATHGENN), a genome-scale metabolic model of Streptococcus pyogenes STAB1102: subsystems with one or two reactions
The model file names no subsystems; reactions are grouped by the subsystem or pathway that their identifiers have in BiGG, VMH, KEGG or MetaCyc, so a group may be only a fragment of its pathway.
Identifiers like spb:M28_Spy0348 are KEGG genes, often of other species, which seem to stand in for this genome's matching genes.

Biosynthesis of unsaturated fatty acids
- 3-Oxostearoyl-CoA + NADPH + H+ ⇌ 3-Hydroxystearoyl-CoA + NADP in the cytosol. rxn07573 (EC 1.1.1.-), encoded by spb:M28_Spy0348 or spy:SPy_1749.

Taurine and hypotaurine metabolism
- Acetate + ATP ⇌ Acetylphosphate + ADP in the cytosol. Acetate Kinase (Ec:2.7.2.1) (EC 2.7.2.15), encoded by spj:MGAS2096_Spy0097 or achr:C2U31_11105.
- Phosphate + Acetyl-CoA ⇌ CoA + Acetylphosphate in the cytosol. Acetyl-Coa:Phosphate Acetyltransferase (EC 2.3.1.8), encoded by sps:SPs0988.

Valine, leucine and isoleucine biosynthesis
- L-Valine + Pyruvate ⇌ 3-Methyl-2-oxobutanoate + L-Alanine in the cytosol. Valine--Pyruvate Aminotransferase (EC 2.6.1.66), encoded by spf:SpyM50332.

Biosynthesis of vancomycin group antibiotics
- FMN + (S)-4-Hydroxymandelate ⇌ FMNH2 + 4-Hydroxybenzoylformate in the cytosol. rxn04482, encoded by noe:CLI64_13360.

Phenylpropanoid biosynthesis
- 5-Hydroxyferuloyl-CoA + S-Adenosyl-L-methionine ⇌ Sinapoyl-CoA + S-Adenosyl-homocysteine + H+ in the cytosol. S-Adenosyl-L-Methionine:Caffeoyl-Coa 3-O-Methyltransferase (EC 2.1.1.104), encoded by bsto:C0V70_03435.
- beta-D-Glucosyl-2-coumarinate + H2O ⇌ 2-Coumarinate + beta-D-Glucose in the cytosol. Beta-D-Glucosyl-2-Coumarinate Glucohydrolase (EC 3.2.1.21), encoded by noa:BKM31_32915.

Styrene degradation
- O2 + 3-Vinylcatechol → 2-Hydroxy-6-oxoocta-2,4,7-trienoate + H+ in the cytosol. rxn03704 (EC 1.13.11.2), encoded by too:C7K38_03785 or spyh:L897_08885.
- Acrylamide + H2O → Acrylate + NH3 in the cytosol. Acrylamidase (EC 3.5.1.4), encoded by spyh:L897_08485 or lagg:B0E33_10030 or spg:SpyM3_0618 or vei:Veis_0353.

Lysine degradation
- Acetoacetate + Butyryl-CoA ⇌ Acetoacetyl-CoA + Butyrate in the cytosol. Butanoyl-CoA:acetoacetate CoA-transferase (EC 2.8.3.9), encoded by soz:Spy49_1269 or spj:MGAS2096_Spy1367 or spg:SpyM3_0109 or spy:SPy_0142.
- 5-Oxopentanoate + H2O + NAD ⇌ Glutarate + NADH + 2 H+ in the cytosol. glutarate-semialdehyde:NAD+ oxidoreductase (EC 1.2.1.20), encoded by stg:MGAS15252_0813.

molybdenum cofactor biosynthesis
- Molybdate + 5'-O-{[({[(5aR,8R,9aR)-2-amino-4-oxo-6-sulfanyl-7-sulfido-3,5,5a,8,9a,10-hexahydro-4H-pyrano[3,2-g]pteridin-8-yl]methoxy}phosphinato)oxy]phosphinato}adenosine + H+ ⇌ Mo-molybdopterin + H2O + AMP in the cytosol. Adenylyl-Molybdopterin:Molybdate Molybdate Transferase (Amp-Forming) (EC 2.10.1.1), encoded by iva:Isova_2221 or aai:AARI_04680.

pyruvate fermentation to acetate and lactate I
- CoA + NAD + Pyruvate ⇌ NADH + CO2 + Acetyl-CoA in the cytosol. Pyruvate Dehydrogenase (EC 1.2.1.-, 1.2.1.M10, 1.2.4.1), encoded by spyh:L897_03930 or spm:spyM18_1009 or stg:MGAS15252_0782 or spz:M5005_Spy0752.

Ascorbate and aldarate metabolism
- L-Ascorbate + Protein N-pros-phosphohistidine ⇌ L-Ascorbate 6-phosphate + Protein histidine in the cytosol. rxn07486 (EC 2.7.1.69), encoded by vpn:A21D_03954 or spy:SPy_0175 or soz:Spy49_1610c or spy:SPy_1950 or stz:SPYALAB49_000185 or spj:MGAS2096_Spy1687 or spy:SPy_0176 or pih:UB51_09680.
- H2O + L-Ascorbate 6-phosphate ⇌ 3-keto-L-gulonate-6-phosphate in the cytosol. L-ascorbate 6-phosphate lactonase (EC 3.1.1.-), encoded by spi:MGAS10750_Spy0162.

Tryptophan metabolism
- Indole-3-acetamide + H2O → Indoleacetate + NH3 in the cytosol. Indole Acetamide Hydrolase (EC 3.5.1.4), encoded by spyh:L897_08485 or lagg:B0E33_10030 or spg:SpyM3_0618 or vei:Veis_0353.
- o-Aminomuconate + H2O → NH3 + 4-Oxalocrotonate in the cytosol. 2-Aminomuconate Aminohydrolase (EC 3.5.99.5), encoded by lyt:DWG18_05825.

citrate lyase activation
- ATP + Dephospho-CoA ⇌ 2'-(5''-triphosphoribosyl)-3'-dephospho-CoA + Adenine in the cytosol. Atp:3'-Dephospho-Coa 5-Triphosphoribosyltransferase (EC 2.4.2.52, 2.7.8.25), encoded by lpse:FGL85_07390 or spb:M28_Spy0871 or auh:AWM75_07060.

Caprolactam degradation
- 2-Oxepanone + H2O → 6-Hydroxyhexanoate + H+ in the cytosol. epsilon-Caprolactone lactonohydrolase (EC 3.1.1.-, 3.1.1.17), encoded by sequ:Q426_07040 or spz:M5005_Spy1069.

Citrate cycle (TCA cycle)
- Succinate + Q ⇌ QH2 + Fumarate in the cytosol. Complex_II (EC 1.3.5.1), encoded by lpd:AYR62_15150 or kin:AB182_14430.

Naphthalene degradation
- (2-Naphthyl)methanol + NAD ⇌ 2-Naphthaldehyde + NADH + H+ in the cytosol. Alcohol:Nad+ Oxidoreductase (EC 1.1.1.1), encoded by stz:SPYALAB49_000069 or spyh:L897_00370 or std:SPPN_10495.
- 1-Naphthalenemethanol + NAD ⇌ 1-Naphthaldehyde + NADH + H+ in the cytosol. 1-Hydroxymethylnaphthalene:Nad+ Oxidoreductase (EC 1.1.1.1), encoded by stz:SPYALAB49_000069 or spyh:L897_00370 or std:SPPN_10495.

Tyrosine metabolism
- 3,4-Dihydroxymandelaldehyde + NADH + H+ ⇌ 3,4-Dihydroxyphenylethyleneglycol + NAD in the cytosol. 3,4-Dihydroxyphenylglycolaldehyde Reductase (EC 1.1.1.1), encoded by stz:SPYALAB49_000069 or spyh:L897_00370 or std:SPPN_10495.

Biosynthesis of ansamycins
- ribose-5-phosphate + Aminofructose 6-phosphate ⇌ Iminoerythrose 4-phosphate + Sedoheptulose7-phosphate in the cytosol. 1-deoxy-1-imino-D-erythrose 4-phosphate synthase (EC 2.2.1.1), encoded by apv:Apar_0129 or spg:SpyM3_1462.

Carbon fixation in photosynthetic organisms
- D-fructose-6-phosphate + Glyceraldehyde3-phosphate ⇌ D-Xylulose5-phosphate + D-Erythrose4-phosphate in the cytosol. Transketolase, Putative (EC 2.2.1.1), encoded by apv:Apar_0129 or spg:SpyM3_1462.
- Glycerone-phosphate + D-Erythrose4-phosphate ⇌ Sedoheptulose 1,7-bisphosphate in the cytosol. Sedoheptulose 1,7-Bisphosphate D-Glyceraldehyde-3-Phosphate-Lyase (EC 4.1.2.-, 4.1.2.13), encoded by stg:MGAS15252_1451.

Sphingolipid metabolism
- Sulfatide + H2O ⇌ Cerebroside + Sulfate + H+ in the cytosol. Sulfatide sulfohydrolase (EC 3.1.6.1, 3.1.6.8), encoded by vir:X953_15095.
- LacCer + H2O ⇌ alpha-D-Galactose + Glucocerebroside in the cytosol. R06099 (EC 3.2.1.23), encoded by spyh:L897_06485.

Steroid hormone biosynthesis
- Estrone 3-sulfate + H2O → Estrone + Sulfate + H+ in the cytosol. Estrone 3-sulfate sulfohydrolase (EC 3.1.6.1, 3.1.6.2), encoded by vir:X953_15095.

Lipoic acid metabolism
- (R)-Lipoic acid + ATP → PPi + Lipoyl-AMP in the cytosol. ATP:lipoate adenylyltransferase (EC 2.7.7.63), encoded by plh:VT85_09320 or spm:spyM18_1166 or spy:SPy_1033.
- Lipoyl-AMP + Apoprotein ⇌ Protein N6-(lipoyl)lysine + AMP + 2 H+ in the cytosol. rxn07585 (EC 2.7.7.63), encoded by plh:VT85_09320 or spm:spyM18_1166 or spy:SPy_1033.

superpathway of seleno-compound metabolism
- O-Acetyl-L-serine + Selenide ⇌ Selenocysteine + Acetate in the cytosol. O3-Acetyl-L-serine acetate-lyase (adding hydrogen sulfide) (EC 2.5.1.47), encoded by spy:SPy_1618.

Cyanoamino acid metabolism
- H2O + (R)-Prunasin ⇌ Mandelonitrile + ALPHA-D-GLUCOSE in the cytosol. (R)-Prunasin beta-D-glucohydrolase (EC 3.2.1.118), encoded by noa:BKM31_32915.
- (R)-Prunasin + ALPHA-D-GLUCOSE ⇌ (R)-Amygdalin + H2O in the cytosol. amygdalin beta-glucosidase (EC 3.2.1.117), encoded by noa:BKM31_32915.

N-Glycan biosynthesis
- GDP-mannose + Dolichyl phosphate + H+ ⇌ Dolichyl phosphate D-mannose + GDP in the cytosol. GDPmannose:dolichyl-phosphate O-beta-D-mannosyltransferase (EC 2.4.1.83), encoded by asul:DFR86_08070 or msub:BK009_05120 or siy:YG5714_2253 or psf:PSE_3520.

glycerol degradation V
- Phosphoenolpyruvate + Glycerone → Pyruvate + Glycerone-phosphate in the cytosol. Phosphoenolpyruvate:glycerone phosphotransferase (EC 2.7.1.121), encoded by cai:Caci_1098 or mpro:BJP34_00205 or seq:SZO_05670 or oan:Oant_4071.

Arachidonic acid metabolism
- 15(S)-HPETE + 2 GSH → Oxidized glutathione + 15(S)-HETE + H2O in the cytosol. Glutathione: 15-HPETE oxidoreductase (EC 1.11.1.9), encoded by hyz:AXW84_14840 or sph:MGAS10270_Spy0497.
- 5(S)-HPETE + 2 GSH → 5-HETE + H2O + Oxidized glutathione in the cytosol. Glutathione: 5-HPETE oxidoreductase (EC 1.11.1.9), encoded by hyz:AXW84_14840 or sph:MGAS10270_Spy0497.

superpathway of cytosolic glycolysis (plants), pyruvate dehydrogenase and TCA cycle
- NAD + CoA + 2-Oxoglutarate ⇌ NADH + CO2 + Succinyl-CoA in the cytosol. 2-Oxoglutarate dehydrogenase complex (EC 1.2.1.M9, 1.2.4.2, 1.8.1.4), encoded by stg:MGAS15252_0782.

trehalose degradation I (low osmolarity)
- H2O + Trehalose 6-phosphate ⇌ beta-D-Glucose + beta-D-Glucose 6-phosphate in the cytosol. R06113 (EC 3.2.1.122, 3.2.1.93), encoded by spj:MGAS2096_Spy1816.

Retinol metabolism
- Retinol + NAD ⇌ Retinal + NADH + H+ in the cytosol. Retinol Dehydrogenase (EC 1.1.1.1, 1.1.1.105), encoded by spyh:L897_00370 or anp:FK178_02555 or std:SPPN_10495.

Lipopolysaccharide biosynthesis
- KDO + CTP → CMP-KDO + PPi + H+ in the cytosol. CTP:3-deoxy-D-manno-octulosonate cytidylyltransferase (EC 2.7.7.38), encoded by lyj:FKV23_08795.

Biotin metabolism
- BIOT + ATP → Biotinyl-5-AMP + PPi in the cytosol. Biotin:CoA ligase (AMP-forming) (EC 6.2.1.11, 6.3.4.10, 6.3.4.11), encoded by spy:SPy_1362.
- Apo-[carboxylase] + Biotinyl-5-AMP ⇌ AMP + 2 H+ + Holo-[carboxylase] in the cytosol. Biotinyl-5'-AMP:apo-[carboxylase] ligase (AMP-forming) (EC 6.3.4.10, 6.3.4.11, 6.3.4.15), encoded by spy:SPy_1362.

enterobacterial common antigen biosynthesis
- UDP-N-acetylglucosamine + Undecaprenylphosphate ⇌ Undecaprenyl diphospho N-acetyl-glucosamine + UMP in the cytosol. Udp-N-Acetyl-D-Glucosamine:Undecaprenyl-Phosphate N-Acetyl-D-Glucosamine Phosphotransferase (EC 2.7.8.33), encoded by spya:A20_0286.

cyanate degradation
- H+ + H2CO3 ⇌ H2O + CO2 in the cytosol. Carbonic acid hydro-lyase (EC 4.2.1.1), encoded by spm:spyM18_0221.

Aminoacyl-tRNA biosynthesis
- Glu-tRNA(Gln) + H2O + ATP + L-Glutamine ⇌ Gln-tRNA(Gln) + ADP + Phosphate + L-Glutamate + H+ in the cytosol. Glu-Trna(Gln):L-Glutamine Amido-Ligase(Adp-Forming) (EC 6.3.5.7), encoded by spyh:L897_07275 or spg:SpyM3_1539 or soz:Spy49_1384c.
- Asn-tRNA(Asn) + ADP + Phosphate + L-Glutamate + 2 H+ ⇌ Asp-tRNA(Asn) + H2O + ATP + L-Glutamine in the cytosol. Asp-tRNA(Asn):L-glutamine amido-ligase (ADP-forming) (EC 6.3.5.6), encoded by spyh:L897_07275 or spg:SpyM3_1539 or soz:Spy49_1384c.

lactose degradation II
- 3-Ketolactose + H2O ⇌ 3-Keto-beta-D-galactose + beta-D-Glucose in the cytosol. 3-Ketolactose Hydrolase (EC 3.2.1.23), encoded by spyh:L897_06485.

beta-Alanine metabolism
- 3-Hydroxypropanoyl-CoA ⇌ Acrylyl-CoA + H2O in the cytosol. 3-Hydroxypropionyl-CoA hydro-lyase (EC 4.2.1.116, 4.2.1.17), encoded by dex:HWD60_13890.

unsaturated, even numbered fatty acid beta-oxidation
- 3-Hydroxybutanoyl-CoA ⇌ H2O + Crotonyl-CoA in the cytosol. Atech2 (EC 4.2.1.119, 4.2.1.17, 4.2.1.55), encoded by dex:HWD60_13890.

Glycosphingolipid biosynthesis - ganglio series
- GM2 + H2O ⇌ GM3 + N-Acetyl-beta-D-galactosamine in the cytosol. N-Acetyl-D-galactosaminyl-(N-acetylneuraminyl)-D-galactosyl-D- glucosylceramide N-acetylhexosaminohydrolase (EC 3.2.1.52), encoded by stv:V470_10735 or fbe:FF125_09250.

iron reduction and absorption
- 2 Fe2+ [extracellular] → 2 Fe2+ [cytosol]. RXN-9458.ce, no gene assigned.

C4 photosynthetic carbon assimilation cycle, NAD-ME type
- L-Alanine [extracellular] → L-Alanine [cytosol]. L-alanine transport via diffusion (extracellular to periplasm), no gene assigned.